Pathway: Metabolic pathways - Paenibacillus beijingensis (part 5 of 8)
KEGG pathway pbj01100
Organism: Paenibacillus beijingensis (Prokaryotes > Bacteria > Bacilli > Paenibacillus)
Derived from the reference map by orthology, which does not show that the pathway is active here.

C1-unit interconversion, prokaryotes (module M00140, partly present):
(1) Tetrahydrofolate <=> 5,10-Methylenetetrahydrofolate. Reaction R00945 (glyA, VN24_08310), as in step 1 of module M00346.
(2) 5,10-Methylenetetrahydrofolate <=> 5,10-Methenyltetrahydrofolate. 5,10-Methylenetetrahydrofolate + NADP+ <=> 5,10-Methenyltetrahydrofolate + NADPH (R01220, EC 1.5.1.5). Catalysed by methylenetetrahydrofolate dehydrogenase (NADP+) / methenyltetrahydrofolate cyclohydrolase: VN24_25230.
(3) 5,10-Methenyltetrahydrofolate <=> 10-Formyltetrahydrofolate. 5,10-Methenyltetrahydrofolate + H2O <=> 10-Formyltetrahydrofolate + H+ (R01655, EC 3.5.4.9). Catalysed by methylenetetrahydrofolate dehydrogenase (NADP+) / methenyltetrahydrofolate cyclohydrolase: VN24_25230.
(4) 10-Formyltetrahydrofolate <=> Tetrahydrofolate. Reaction R00943. No gene is listed for this step.

Histidine degradation, histidine => N-formiminoglutamate => glutamate (module M00045, partly present):
(1) L-Histidine <=> Urocanate. L-Histidine <=> Urocanate + Ammonia (R01168, EC 4.3.1.3). Catalysed by histidine ammonia-lyase: VN24_00595, VN24_05790.
(2) Urocanate <=> 4-Imidazolone-5-propanoate. 4-Imidazolone-5-propanoate <=> Urocanate + H2O (R02914, EC 4.2.1.49). Catalysed by urocanate hydratase: VN24_00590, VN24_05785.
(3) 4-Imidazolone-5-propanoate <=> N-Formimino-L-glutamate. 4-Imidazolone-5-propanoate + H2O <=> N-Formimino-L-glutamate (R02288, EC 3.5.2.7). Catalysed by imidazolonepropionase: VN24_00585, VN24_05780.
(4) N-Formimino-L-glutamate <=> N-Formyl-L-glutamate. Reaction R02286. No gene is listed for this step.
(5) N-Formyl-L-glutamate <=> L-Glutamate. Reaction R00525. No gene is listed for this step.

Assimilatory sulfate reduction, sulfate => H2S (module M00176, partly present):
(1) Sulfate <=> Adenylyl sulfate. ATP + Sulfate <=> Diphosphate + Adenylyl sulfate (R00529, EC 2.7.7.4). Catalysed by sulfate adenylyltransferase: sat (VN24_12815).
(2) Adenylyl sulfate <=> 3'-Phosphoadenylyl sulfate. Reaction R00509. No gene is listed for this step.
(3) 3'-Phosphoadenylyl sulfate <=> Sulfite. Thioredoxin + 3'-Phosphoadenylyl sulfate <=> Thioredoxin disulfide + Sulfite + Adenosine 3',5'-bisphosphate (R02021, EC 1.8.4.8). Catalysed by phosphoadenosine phosphosulfate reductase: VN24_12810.
(4) Sulfite <=> Hydrogen sulfide. Hydrogen sulfide + 3 NADP+ + 3 H2O <=> Sulfite + 3 NADPH + 3 H+ (R00858, EC 1.8.1.2). Catalysed by sulfite reductase (NADPH) flavoprotein alpha-component: VN24_13285; sulfite reductase (NADPH) hemoprotein beta-component: VN24_13290.

Isoleucine biosynthesis, pyruvate => 2-oxobutanoate (module M00535, partly present):
(1) Pyruvate <=> (R)-2-Methylmalate. Reaction R07399. No gene is listed for this step.
(2) (R)-2-Methylmalate <=> 2-Methylmaleate. (R)-2-Methylmalate <=> 2-Methylmaleate + H2O (R03896, EC 4.2.1.35). Catalysed by 3-isopropylmalate/(R)-2-methylmalate dehydratase large subunit: VN24_24440; 3-isopropylmalate/(R)-2-methylmalate dehydratase small subunit: VN24_24435.
(3) 2-Methylmaleate <=> D-erythro-3-Methylmalate. 2-Methylmaleate + H2O <=> D-erythro-3-Methylmalate (R03898, EC 4.2.1.35). Catalysed by 3-isopropylmalate/(R)-2-methylmalate dehydratase large subunit: VN24_24440; 3-isopropylmalate/(R)-2-methylmalate dehydratase small subunit: VN24_24435.
(4) D-erythro-3-Methylmalate <=> 2-Oxobutanoate. 2-Oxobutanoate + CO2 + NADH + H+ <=> D-erythro-3-Methylmalate + NAD+ (R00994, EC 1.1.1.85). Catalysed by 3-isopropylmalate dehydrogenase: VN24_02385.

Thiamine salvage pathway, HMP/HET => TMP (module M00899, partly present):
(1) 5-(2-Hydroxyethyl)-4-methylthiazole <=> 4-Methyl-5-(2-phosphooxyethyl)thiazole. Reaction R04448. No gene is listed for this step.
(2) New starting compound: 4-Amino-5-hydroxymethyl-2-methylpyrimidine <=> 4-Amino-2-methyl-5-(phosphooxymethyl)pyrimidine. ATP + 4-Amino-5-hydroxymethyl-2-methylpyrimidine <=> ADP + 4-Amino-2-methyl-5-(phosphooxymethyl)pyrimidine (R03471, EC 2.7.1.49). Catalysed by hydroxymethylpyrimidine/phosphomethylpyrimidine kinase: VN24_01910.
(3) 4-Amino-2-methyl-5-(phosphooxymethyl)pyrimidine <=> 4-Amino-5-hydroxymethyl-2-methylpyrimidine diphosphate. Reaction R04509 (VN24_01910), as in step 7 of module M00895.
(4) 4-Amino-5-hydroxymethyl-2-methylpyrimidine diphosphate + 4-Methyl-5-(2-phosphooxyethyl)thiazole <=> Thiamin monophosphate. 4-Amino-5-hydroxymethyl-2-methylpyrimidine diphosphate + 4-Methyl-5-(2-phosphooxyethyl)thiazole <=> Diphosphate + Thiamin monophosphate (R03223, EC 2.5.1.3). Catalysed by thiamine-phosphate pyrophosphorylase: VN24_01925.

GDP-D-Rha4N biosynthesis, Fru-6P => GDP-D-Rha4N (module M01006, partly present):
(1) D-Fructose 6-phosphate <=> D-Mannose 6-phosphate. D-Mannose 6-phosphate <=> D-Fructose 6-phosphate (R00772, EC 5.3.1.8). Catalysed by mannose-6-phosphate isomerase: VN24_02470.
(2) D-Mannose 6-phosphate <=> D-Mannose 1-phosphate. Reaction R01818. No gene is listed for this step.
(3) D-Mannose 1-phosphate <=> GDP-mannose. GTP + D-Mannose 1-phosphate <=> Diphosphate + GDP-mannose (R00885, EC 2.7.7.13). Catalysed by mannose-1-phosphate guanylyltransferase: VN24_04260, VN24_08450, VN24_10060, VN24_15605.
(4) GDP-mannose <=> GDP-4-dehydro-6-deoxy-D-mannose. Reaction R00888 (VN24_10070), as in step 1 of module M01016.
(5) GDP-4-dehydro-6-deoxy-D-mannose <=> GDP-4-amino-4,6-dideoxy-alpha-D-mannose. Reaction R10460. No gene is listed for this step.

Acylglycerol degradation (module M00098, partly present):
(1) Triacylglycerol <=> 1,2-Diacyl-sn-glycerol. Triacylglycerol + H2O <=> 1,2-Diacyl-sn-glycerol + Fatty acid (R02250, EC 3.1.1.3). Catalysed by triacylglycerol lipase: VN24_13555, VN24_13560, VN24_15170.
(2) 1,2-Diacyl-sn-glycerol <=> 1-Acylglycerol. 1,2-Diacyl-sn-glycerol + H2O <=> 1-Acylglycerol + Fatty acid (R02687, EC 3.1.1.3). Catalysed by triacylglycerol lipase: VN24_13555, VN24_13560, VN24_15170.
(3) 1-Acylglycerol <=> Glycerol. Reaction R01351. No gene is listed for this step.

CDP-Abe biosynthesis, Glc-1P => CDP-Abe (module M01030, partly present):
(1) D-Glucose 1-phosphate <=> CDP-glucose. CTP + D-Glucose 1-phosphate <=> Diphosphate + CDP-glucose (R00956, EC 2.7.7.33). Catalysed by glucose-1-phosphate cytidylyltransferase: VN24_05890.
(2) CDP-glucose <=> CDP-4-dehydro-6-deoxy-D-glucose. CDP-glucose <=> CDP-4-dehydro-6-deoxy-D-glucose + H2O (R02426, EC 4.2.1.45). Catalysed by CDP-glucose 4,6-dehydratase: VN24_05895.
(3) CDP-4-dehydro-6-deoxy-D-glucose <=> CDP-4-dehydro-3,6-dideoxy-D-glucose. Reaction R03391 or R03392. No gene is listed for this step.
(4) CDP-4-dehydro-3,6-dideoxy-D-glucose <=> CDP-abequose. Reaction R08711. No gene is listed for this step.

Further reactions:
- Propenoyl-CoA <=> Propanoyl-CoA. Propanoyl-CoA + NADP+ <=> Propenoyl-CoA + NADPH + H+ (R00919, EC 1.3.1.-). Catalysed by acrylyl-CoA reductase (NADPH): VN24_14345.
- 2-Hydroxymuconate <=> gamma-Oxalocrotonate (R03966, EC 5.3.2.6). Catalysed by 4-oxalocrotonate tautomerase: VN24_16110.
- 4-Hydroxy-2-oxopentanoate <=> Pyruvate + Acetaldehyde. Acetaldehyde + Pyruvate <=> 4-Hydroxy-2-oxopentanoate (R00750, EC 4.1.3.39). Catalysed by 4-hydroxy 2-oxovalerate aldolase: VN24_02345, VN24_03460.
- Acetaldehyde <=> Acetyl-CoA. Acetaldehyde + CoA + NAD+ <=> Acetyl-CoA + NADH + H+ (R00228, EC 1.2.1.10). Catalysed by acetaldehyde dehydrogenase / alcohol dehydrogenase: VN24_13490.
- 2-Hydroxy-5-methyl-cis,cis-muconate <=> 2-Oxo-5-methyl-cis-muconate (R05389, EC 5.3.2.6). Catalysed by 4-oxalocrotonate tautomerase: VN24_16110.
- 2-Oxoglutarate <=> L-Glutamate. L-Glutamate + NADP+ + H2O <=> 2-Oxoglutarate + Ammonia + NADPH + H+ (R00248, EC 1.4.1.13). Catalysed by glutamate synthase (NADPH) large chain: VN24_04350; glutamate synthase (NADPH) small chain: VN24_23975.
- 15-cis-Phytoene <=> all-trans-Phytofluene. 15-cis-Phytoene + Acceptor <=> all-trans-Phytofluene + Reduced acceptor (R09692, EC 1.3.99.28, 1.3.99.29, 1.3.99.31). Catalysed by phytoene desaturase: VN24_08790.
- all-trans-Phytofluene <=> all-trans-zeta-Carotene. all-trans-Phytofluene + Acceptor <=> all-trans-zeta-Carotene + Reduced acceptor (R04787, EC 1.3.99.28, 1.3.99.29, 1.3.99.31). Catalysed by phytoene desaturase: VN24_08790.
- all-trans-zeta-Carotene <=> all-trans-Neurosporene. all-trans-zeta-Carotene + Reduced acceptor + Oxygen <=> all-trans-Neurosporene + 2 H2O + Acceptor (R04798, EC 1.3.99.26, 1.3.99.28, 1.3.99.31). Catalysed by phytoene desaturase: VN24_08790.
- all-trans-Neurosporene <=> Lycopene. all-trans-Neurosporene + Reduced acceptor + Oxygen <=> Lycopene + Acceptor + 2 H2O (R04800, EC 1.3.99.26, 1.3.99.31). Catalysed by phytoene desaturase: VN24_08790.
- trans-Anhydromevalonate 5-phosphate <=> Isopentenyl phosphate. trans-Anhydromevalonate 5-phosphate <=> Isopentenyl phosphate + CO2 (R12895, EC 4.1.1.126). Catalysed by flavin prenyltransferase: VN24_24735.
- 5-Aminopentanoate <=> 5-Oxopentanoate. 5-Aminopentanoate + 2-Oxoglutarate <=> 5-Oxopentanoate + L-Glutamate (R02274, EC 2.6.1.48). Catalysed by 4-aminobutyrate aminotransferase / (S)-3-amino-2-methylpropionate transaminase / 5-aminovalerate transaminase: VN24_09495.
- 5-Oxopentanoate <=> Glutarate. 5-Oxopentanoate + NAD+ + H2O <=> Glutarate + NADH + H+ (R02401, EC 1.2.1.20). Catalysed by succinate-semialdehyde dehydrogenase / glutarate-semialdehyde dehydrogenase: gabD.
- (1R,6R)-6-Hydroxy-2-succinylcyclohexa-2,4-diene-1-carboxylate <=> 2-Succinylbenzoate. 2-Succinylbenzoate + H2O <=> (1R,6R)-6-Hydroxy-2-succinylcyclohexa-2,4-diene-1-carboxylate (R04031, EC 4.2.1.113). Catalysed by o-succinylbenzoate synthase: VN24_23500.
- L-Lysine <=> D-Lysine (R00460, EC 5.1.1.10). Catalysed by amino-acid racemase: VN24_08630.
- L-2-Aminoadipate <=> 2-Oxoadipate. L-2-Aminoadipate + 2-Oxoglutarate <=> 2-Oxoadipate + L-Glutamate (R01939, EC 2.6.1.39). Catalysed by 2-aminoadipate transaminase: VN24_16400.
- 2-Phosphoglycolate <=> Glycolate. 2-Phosphoglycolate + H2O <=> Glycolate + Orthophosphate (R01334, EC 3.1.3.18). Catalysed by phosphoglycolate phosphatase: VN24_05390, VN24_17215, VN24_21940.
- Glyoxylate + L-Glutamate <=> 2-Oxoglutarate + Glycine. Glycine + 2-Oxoglutarate <=> Glyoxylate + L-Glutamate (R00372, EC 2.6.1.-). Catalysed by 2-aminoadipate transaminase: VN24_16400.
- Glyoxylate <=> Glycine. L-Alanine + Glyoxylate <=> Pyruvate + Glycine (R00369, EC 2.6.1.-). Catalysed by 2-aminoadipate transaminase: VN24_16400.
- Hydroxypyruvate <=> D-Glycerate. D-Glycerate + NADP+ <=> Hydroxypyruvate + NADPH + H+ (R01392, EC 1.1.1.79, 1.1.1.81). Catalysed by glyoxylate/hydroxypyruvate/2-ketogluconate reductase: VN24_18225.
- Uridine <=> alpha-D-Ribose 1-phosphate. Uridine + Orthophosphate <=> Uracil + alpha-D-Ribose 1-phosphate (R01876, EC 2.4.2.2). Catalysed by pyrimidine-nucleoside phosphorylase: deoA (VN24_25085); purine/pyrimidine-nucleoside phosphorylase: VN24_02860.
- D-Ribulose 1-phosphate <=> Glycerone phosphate. D-Ribulose 1-phosphate <=> Glycerone phosphate + Glycolaldehyde (R12696, EC 4.1.2.17). Catalysed by L-fuculose-phosphate aldolase: VN24_13665.
- Demethylmenaquinol <=> Menaquinol. Demethylmenaquinol + S-Adenosyl-L-methionine <=> Menaquinol + S-Adenosyl-L-homocysteine (R09736, EC 2.1.1.163). Catalysed by demethylmenaquinone methyltransferase / 2-methoxy-6-polyprenyl-1,4-benzoquinol methylase: VN24_24745.
- 4-Hydroxybenzoate + all-trans-Polyprenyl diphosphate <=> 4-Hydroxy-3-polyprenylbenzoate. all-trans-Polyprenyl diphosphate + 4-Hydroxybenzoate <=> 4-Hydroxy-3-polyprenylbenzoate + Diphosphate (R05000, EC 2.5.1.39). Catalysed by 4-hydroxybenzoate polyprenyltransferase: VN24_24740.
- 4-Hydroxy-3-polyprenylbenzoate <=> 2-Polyprenylphenol. 2-Polyprenylphenol + CO2 <=> 4-Hydroxy-3-polyprenylbenzoate (R04985, EC 4.1.1.98). Catalysed by flavin prenyltransferase: VN24_24735.
- 2-Methoxy-6-all-trans-polyprenyl-1,4-benzoquinol <=> 5-Methoxy-2-methyl-3-(all-trans-polyprenyl)benzene-1,4-diol. S-Adenosyl-L-methionine + 2-Methoxy-6-all-trans-polyprenyl-1,4-benzoquinol <=> S-Adenosyl-L-homocysteine + 5-Methoxy-2-methyl-3-(all-trans-polyprenyl)benzene-1,4-diol (R09737, EC 2.1.1.201). Catalysed by demethylmenaquinone methyltransferase / 2-methoxy-6-polyprenyl-1,4-benzoquinol methylase: VN24_24745.
- Xylitol <=> D-Xylulose. Xylitol + NAD+ <=> D-Xylulose + NADH + H+ (R01896, EC 1.1.1.14). Catalysed by L-iditol 2-dehydrogenase: VN24_08855.
- D-Xylulose <=> D-Xylulose 5-phosphate. ATP + D-Xylulose <=> ADP + D-Xylulose 5-phosphate (R01639, EC 2.7.1.17). Catalysed by xylulokinase: VN24_05650, VN24_05755, VN24_06180.
- (GlcA)2 (GlcN)1 (GlcNAc)1 (S)3 <=> (GlcA)2 (GlcN)1 (GlcNAc)1 (S)2. G13036 + H2O <=> G13037 + Sulfate (R07814, EC 3.10.1.1). Catalysed by N-sulfoglucosamine sulfohydrolase: VN24_13780.
- (3S)-3-Hydroxyadipyl-CoA <=> 3-Oxoadipyl-CoA. (3S)-3-Hydroxyadipyl-CoA + NAD+ <=> 3-Oxoadipyl-CoA + NADH + H+ (R06941, EC 1.1.1.157). Catalysed by 3-hydroxybutyryl-CoA dehydrogenase: VN24_18255, VN24_22330, VN24_24505.
- L-Leucine <=> 4-Methyl-2-oxopentanoate. L-Leucine + 2-Oxoglutarate <=> 4-Methyl-2-oxopentanoate + L-Glutamate (R01090, EC 2.6.1.42). Catalysed by branched-chain amino acid aminotransferase: VN24_13915.
- 4-Methyl-2-oxopentanoate + Thiamin diphosphate <=> 3-Methyl-1-hydroxybutyl-ThPP + CO2 (R07601, EC 1.2.4.4). Catalysed by 2-oxoisovalerate dehydrogenase E1 component subunit alpha: VN24_25155; 2-oxoisovalerate dehydrogenase E1 component subunit beta: VN24_25150.
- 3-Methyl-1-hydroxybutyl-ThPP + Enzyme N6-(lipoyl)lysine <=> [Dihydrolipoyllysine-residue (2-methylpropanoyl)transferase] S-(3-methylbutanoyl)dihydrolipoyllysine + Thiamin diphosphate (R07602, EC 1.2.4.4). Catalysed by 2-oxoisovalerate dehydrogenase E1 component subunit alpha: VN24_25155; 2-oxoisovalerate dehydrogenase E1 component subunit beta: VN24_25150.
- [Dihydrolipoyllysine-residue (2-methylpropanoyl)transferase] S-(3-methylbutanoyl)dihydrolipoyllysine <=> 3-Methylbutanoyl-CoA + Enzyme N6-(dihydrolipoyl)lysine. 3-Methylbutanoyl-CoA + Enzyme N6-(dihydrolipoyl)lysine <=> CoA + [Dihydrolipoyllysine-residue (2-methylpropanoyl)transferase] S-(3-methylbutanoyl)dihydrolipoyllysine (R04097, EC 2.3.1.168). Catalysed by 2-oxoisovalerate dehydrogenase E2 component (dihydrolipoyl transacylase): VN24_25145.
- Oxaloacetate <=> L-Aspartate. L-Aspartate + 2-Oxoglutarate <=> Oxaloacetate + L-Glutamate (R00355, EC 2.6.1.1). Catalysed by aspartate aminotransferase: VN24_20665.
- Anthraniloyl-CoA <=> 2-Methylquinolin-4-ol. Anthraniloyl-CoA + 2 Malonyl-CoA <=> 2-Methylquinolin-4-ol + 3 CO2 + 3 CoA (R12049, EC 2.3.1.-). Catalysed by acyl carrier protein: VN24_20620.
- Indoleglycerol phosphate <=> Indole. Indoleglycerol phosphate <=> Indole + D-Glyceraldehyde 3-phosphate (R02340, EC 4.2.1.20). Catalysed by tryptophan synthase alpha chain: VN24_05655, VN24_24670; tryptophan synthase beta chain: VN24_24675.
- 2,3,4,5-Tetrahydrodipicolinate <=> LL-2,6-Diaminoheptanedioate. LL-2,6-Diaminoheptanedioate + 2-Oxoglutarate <=> 2,3,4,5-Tetrahydrodipicolinate + L-Glutamate + H2O (R07613, EC 2.6.1.83). Catalysed by LL-diaminopimelate aminotransferase: VN24_02065.
- Acetate <=> Acetyl-CoA. ATP + Acetate + CoA <=> AMP + Diphosphate + Acetyl-CoA (R00235, EC 6.2.1.1). Catalysed by acetyl-CoA synthetase: VN24_19955.
- 5,10-Methylenetetrahydrofolate <=> 5-Methyltetrahydrofolate. 5-Methyltetrahydrofolate + NAD+ <=> 5,10-Methylenetetrahydrofolate + NADH + H+ (R07168, EC 1.5.1.54). Catalysed by methylenetetrahydrofolate reductase (NADH): VN24_25650; methionine synthase / methylenetetrahydrofolate reductase (NADH): VN24_20100.
- 2-Oxo-3-hydroxy-4-phosphobutanoate <=> O-Phospho-4-hydroxy-L-threonine. O-Phospho-4-hydroxy-L-threonine + 2-Oxoglutarate <=> 2-Oxo-3-hydroxy-4-phosphobutanoate + L-Glutamate (R05085, EC 2.6.1.52). Catalysed by phosphoserine aminotransferase: VN24_16355.
- Cadaverine <=> 5-Aminopentanal. Cadaverine + 2-Oxoglutarate <=> 5-Aminopentanal + L-Glutamate (R12214, EC 2.6.1.82). Catalysed by putrescine aminotransferase: VN24_22145.
- Thiamin monophosphate <=> Thiamine. Thiamin monophosphate + H2O <=> Thiamine + Orthophosphate (R02135, EC 3.1.3.100). Catalysed by ribosome biogenesis GTPase / thiamine phosphate phosphatase: VN24_09820, VN24_20160.
- Maleamate <=> Maleic acid. Maleic acid + Ammonia <=> Maleamate + H2O (R03540, EC 3.5.1.107). Catalysed by maleamate amidohydrolase: VN24_18340.
- Maleic acid <=> Fumarate (R01087, EC 5.2.1.1). Catalysed by maleate isomerase: VN24_09505.
- L-Threonine <=> 2-Oxobutanoate. L-Threonine <=> 2-Oxobutanoate + Ammonia (R00996, EC 4.3.1.19). Catalysed by threonine dehydratase: VN24_07590.
- 7,8-Dihydroneopterin 3'-triphosphate <=> 6-Pyruvoyltetrahydropterin. 7,8-Dihydroneopterin 3'-triphosphate <=> 6-Pyruvoyltetrahydropterin + Triphosphate (R04286, EC 4.2.3.12). Catalysed by 6-pyruvoyltetrahydropterin/6-carboxytetrahydropterin synthase: VN24_12320.
- Ammonia <=> L-Glutamine. ATP + L-Glutamate + Ammonia <=> ADP + Orthophosphate + L-Glutamine (R00253, EC 6.3.1.2). Catalysed by glutamine synthetase: VN24_16345, VN24_17480, VN24_24165.
- L-Arginine <=> L-Ornithine + Urea. L-Arginine + H2O <=> L-Ornithine + Urea (R00551, EC 3.5.3.1). Catalysed by arginase: VN24_20535, VN24_22180.
- 3-Oxopropanoate <=> Acetyl-CoA. 3-Oxopropanoate + CoA + NAD+ <=> Acetyl-CoA + CO2 + NADH + H+ (R00705, EC 1.2.1.18, 1.2.1.27). Catalysed by malonate-semialdehyde dehydrogenase (acetylating) / methylmalonate-semialdehyde dehydrogenase: VN24_02845.
- 3-Oxopropanoate <=> Acetyl-CoA. 3-Oxopropanoate + CoA + NADP+ <=> Acetyl-CoA + CO2 + NADPH + H+ (R00706, EC 1.2.1.18). Catalysed by malonate-semialdehyde dehydrogenase (acetylating) / methylmalonate-semialdehyde dehydrogenase: VN24_02845.
- O-Phospho-L-homoserine <=> L-Threonine. O-Phospho-L-homoserine + H2O <=> L-Threonine + Orthophosphate (R01466, EC 4.2.3.1). Catalysed by threonine synthase: VN24_08920, VN24_16605, VN24_22370.
- p-Cumate <=> cis-2,3-Dihydroxy-2,3-dihydro-p-cumate. p-Cumate + Oxygen + NADH + H+ <=> cis-2,3-Dihydroxy-2,3-dihydro-p-cumate + NAD+ (R05247, EC 1.14.12.25). Catalysed by p-cumate 2,3-dioxygenase subunit alpha: VN24_05640; p-cumate 2,3-dioxygenase subunit beta: VN24_05635.
- Cyclohexane-1-carboxylate <=> Cyclohexane-1-carbonyl-CoA. Cyclohexane-1-carboxylate + CoA + ATP <=> Cyclohexane-1-carbonyl-CoA + AMP + Diphosphate (R05620, EC 6.2.1.-). Catalysed by cyclohexanecarboxylate-CoA ligase: VN24_23265.
- 8-Amino-7-(carboxyamino)nonanoate <=> Dethiobiotin. 8-Amino-7-(carboxyamino)nonanoate + ATP <=> Dethiobiotin + ADP + Orthophosphate (R12934, EC 6.3.3.3). Catalysed by dethiobiotin synthetase: VN24_09150.
- UDP-N-acetyl-2-amino-2-deoxy-D-glucuronate <=> UDP-2-acetamido-2-deoxy-alpha-D-ribo-hex-3-uluronate. UDP-N-acetyl-2-amino-2-deoxy-D-glucuronate + NAD+ <=> UDP-2-acetamido-2-deoxy-alpha-D-ribo-hex-3-uluronate + NADH + H+ (R10140, EC 1.1.1.335). Catalysed by UDP-N-acetyl-2-amino-2-deoxyglucuronate dehydrogenase: VN24_11935.
- Decaprenol phosphate + UDP-N-acetyl-D-glucosamine <=> GlcNAc-pyrophosphoryldecaprenol. UDP-N-acetyl-D-glucosamine + Decaprenol phosphate <=> UMP + GlcNAc-pyrophosphoryldecaprenol (R12075, EC 2.7.8.35). Catalysed by UDP-GlcNAc:undecaprenyl-phosphate/decaprenyl-phosphate GlcNAc-1-phosphate transferase: VN24_08090.
- 1D-myo-Inositol 3-phosphate <=> myo-Inositol. 1D-myo-Inositol 3-phosphate + H2O <=> myo-Inositol + Orthophosphate (R01187, EC 3.1.3.25). Catalysed by myo-inositol-1(or 4)-monophosphatase: VN24_04780, VN24_07105.
- 1-Acyl-sn-glycerol 3-phosphate <=> Phosphatidate. Phosphatidate + CoA <=> 1-Acyl-sn-glycerol 3-phosphate + Acyl-CoA (R02241, EC 2.3.1.51). Catalysed by 1-acyl-sn-glycerol-3-phosphate acyltransferase: VN24_24855.
- Ectoine <=> N(alpha)-Acetyl-L-2,4-diaminobutyrate. Ectoine + H2O <=> N(alpha)-Acetyl-L-2,4-diaminobutyrate (R09800, EC 3.5.4.44). Catalysed by ectoine hydrolase: VN24_22255.
- 1,6-Anhydro-N-acetyl-beta-muramate <=> N-Acetylmuramic acid 6-phosphate. ATP + 1,6-Anhydro-N-acetyl-beta-muramate + H2O <=> ADP + N-Acetylmuramic acid 6-phosphate (R12755, EC 2.7.1.170). Catalysed by anhydro-N-acetylmuramic acid kinase: VN24_14680.
- alpha-D-Glucose 6-phosphate <=> D-Glucose 1-phosphate. D-Glucose 1-phosphate <=> alpha-D-Glucose 6-phosphate (R00959, EC 5.4.2.2). Catalysed by phosphoglucomutase: VN24_08110.
- Phthalate <=> cis-4,5-Dihydroxycyclohexa-1(6),2-diene-1,2-dicarboxylate. Phthalate + Oxygen + NADH + H+ <=> cis-4,5-Dihydroxycyclohexa-1(6),2-diene-1,2-dicarboxylate + NAD+ (R03630, EC 1.14.12.7). Catalysed by phthalate 4,5-dioxygenase: VN24_18685.
- L-Ornithine <=> D-Ornithine (R00672, EC 5.1.1.10, 5.1.1.12). Catalysed by ornithine racemase: VN24_09910; amino-acid racemase: VN24_08630.
- Dihydrolipoylprotein <=> Enzyme N6-(dihydrolipoyl)lysine. Dihydrolipoylprotein + Lipoyl-carrier protein E2 <=> Glycine cleavage system H + Enzyme N6-(dihydrolipoyl)lysine (R12432, EC 2.3.1.204). Catalysed by lipoyl-[GcvH]:protein N-lipoyltransferase: VN24_12285.
- L-Arogenate <=> L-Phenylalanine. L-Arogenate <=> L-Phenylalanine + H2O + CO2 (R00691, EC 4.2.1.51, 4.2.1.91). Catalysed by cyclohexadienyl dehydratase: VN24_09355; prephenate dehydratase: VN24_17815.
- L-Glutamate 5-semialdehyde <=> L-Glutamate. L-Glutamate 5-semialdehyde + NADP+ + H2O <=> L-Glutamate + NADPH + H+ (R13148, EC 1.2.1.88). Catalysed by 1-pyrroline-5-carboxylate dehydrogenase: VN24_20545, VN24_22175, VN24_22430.
- Betaine aldehyde <=> Betaine. Betaine aldehyde + NAD+ + H2O <=> Betaine + NADH + 2 H+ (R02565, EC 1.2.1.8). Catalysed by betaine-aldehyde dehydrogenase: VN24_13180, VN24_22140.
- Betaine aldehyde <=> Betaine. Betaine aldehyde + NADP+ + H2O <=> Betaine + NADPH + 2 H+ (R02566, EC 1.2.1.8). Catalysed by betaine-aldehyde dehydrogenase: VN24_13180, VN24_22140.
- D-Glucose 1-phosphate <=> D-Glucose 6-phosphate (R08639, EC 5.4.2.2). Catalysed by phosphoglucomutase: VN24_08110.
- UDP-N-acetyl-alpha-D-glucosamine <=> UDP-N-acetyl-D-mannosamine (R00420, EC 5.1.3.14). Catalysed by UDP-N-acetylglucosamine 2-epimerase (non-hydrolysing): VN24_08280.
- Hexadecanoic acid <=> Palmitoyl-CoA. ATP + Hexadecanoic acid + CoA <=> AMP + Palmitoyl-CoA + Diphosphate (R01280, EC 6.2.1.3). Catalysed by long-chain-fatty-acid---CoA ligase: VN24_03490.
- Ubiquinone + NADH + H+ => Ubiquinol + NAD+. Ubiquinone + NADH + H+ + 4 H+ <=> Ubiquinol + NAD+ + 4 H+ (R11945, EC 7.1.1.2). Catalysed by NADH-quinone oxidoreductase subunit M: VN24_08195.
- D-Ribose 5-phosphate <=> 5-Phospho-alpha-D-ribose 1-diphosphate. ATP + D-Ribose 5-phosphate <=> AMP + 5-Phospho-alpha-D-ribose 1-diphosphate (R01049, EC 2.7.6.1). Catalysed by ribose-phosphate pyrophosphokinase: VN24_11120.
- D-Ribose 5-phosphate + D-Glyceraldehyde 3-phosphate + L-Glutamine <=> Pyridoxal phosphate. D-Ribose 5-phosphate + D-Glyceraldehyde 3-phosphate + L-Glutamine <=> Pyridoxal phosphate + L-Glutamate + 3 H2O + Orthophosphate (R10089, EC 4.3.3.6). Catalysed by pyridoxal 5'-phosphate synthase pdxS subunit: VN24_10710; pyridoxal 5'-phosphate synthase pdxT subunit: VN24_10715.
- 2-Oxoadipate <=> Glutaryl-CoA. 2-Oxoadipate + CoA + NAD+ <=> Glutaryl-CoA + CO2 + NADH + H+ (R01933, EC 1.2.1.-). Catalysed by dihydrolipoyl dehydrogenase: VN24_07430, VN24_23990, VN24_25160; 2-oxoglutarate dehydrogenase E2 component (dihydrolipoamide succinyltransferase): VN24_24320.
- Malonyl-[acyl-carrier protein] + Hexadecanoyl-[acp] <=> 3-Oxostearoyl-[acp]. Hexadecanoyl-[acp] + Malonyl-[acyl-carrier protein] <=> 3-Oxostearoyl-[acp] + Acyl-carrier protein + CO2 (R07762, EC 2.3.1.179). Catalysed by 3-oxoacyl-[acyl-carrier-protein] synthase II: VN24_00335, VN24_20625, VN24_24300.
- 3-Oxostearoyl-[acp] <=> (3R)-3-Hydroxyoctadecanoyl-[acyl-carrier protein]. 3-Oxostearoyl-[acp] + NADPH + H+ <=> (3R)-3-Hydroxyoctadecanoyl-[acyl-carrier protein] + NADP+ (R07763, EC 1.1.1.100). Catalysed by 3-oxoacyl-[acyl-carrier protein] reductase: VN24_02610, VN24_03095, VN24_05830, VN24_06415, VN24_09255, VN24_09555, VN24_11625, fabG, VN24_16140, VN24_16790, VN24_17525, VN24_20615, VN24_21190.
- (3R)-3-Hydroxyoctadecanoyl-[acyl-carrier protein] <=> (2E)-Octadecenoyl-[acp]. (3R)-3-Hydroxyoctadecanoyl-[acyl-carrier protein] <=> (2E)-Octadecenoyl-[acp] + H2O (R07764, EC 2.3.1.-, 4.2.1.-). Catalysed by 3-hydroxyacyl-[acyl-carrier-protein] dehydratase: VN24_08115.
- (2E)-Octadecenoyl-[acp] <=> Octadecanoyl-[acyl-carrier protein]. (2E)-Octadecenoyl-[acp] + NADH + H+ <=> Octadecanoyl-[acyl-carrier protein] + NAD+ (R07765, EC 1.3.1.9). Catalysed by enoyl-[acyl-carrier protein] reductase I: VN24_07120.
- Octanoic acid <=> [Lipoyl-carrier protein E2]-N6-octanoyl-L-lysine. ATP + Octanoic acid + Lipoyl-carrier protein E2 <=> [Lipoyl-carrier protein E2]-N6-octanoyl-L-lysine + AMP + Diphosphate (R12429, EC 6.3.1.20). Catalysed by lipoate---protein ligase: VN24_15500.
- Retinol <=> Retinal. Retinol + NAD+ <=> Retinal + NADH + H+ (R02124, EC 1.1.1.1). Catalysed by alcohol dehydrogenase, propanol-preferring: VN24_01220.
- CoA <=> Acyl-carrier protein. CoA + Apo-[acyl-carrier protein] <=> Adenosine 3',5'-bisphosphate + Acyl-carrier protein (R01625, EC 2.7.8.7, 2.7.8.-). Catalysed by holo-[acyl-carrier protein] synthase: VN24_04515; 4'-phosphopantetheinyl transferase: VN24_19055.
- Acetoacetyl-CoA <=> (S)-3-Hydroxybutanoyl-CoA. (S)-3-Hydroxybutanoyl-CoA + NADP+ <=> Acetoacetyl-CoA + NADPH + H+ (R01976, EC 1.1.1.157). Catalysed by 3-hydroxybutyryl-CoA dehydrogenase: VN24_18255, VN24_22330, VN24_24505.
- 3-Oxopropanoate <=> beta-Alanine. beta-Alanine + 2-Oxoglutarate <=> 3-Oxopropanoate + L-Glutamate (R00908, EC 2.6.1.19). Catalysed by 4-aminobutyrate aminotransferase: VN24_13625; 4-aminobutyrate aminotransferase / (S)-3-amino-2-methylpropionate transaminase / 5-aminovalerate transaminase: VN24_09495.
- Propanoyl-CoA <=> Propanoyl phosphate. Propanoyl-CoA + Orthophosphate <=> Propanoyl phosphate + CoA (R00921, EC 2.3.1.8). Catalysed by putative phosphotransacetylase: VN24_21265.
- Propanoyl-CoA <=> Enzyme N6-(S-propyldihydrolipoyl)lysine. Propanoyl-CoA + Enzyme N6-(dihydrolipoyl)lysine <=> CoA + Enzyme N6-(S-propyldihydrolipoyl)lysine (R10998, EC 2.3.1.168). Catalysed by 2-oxoisovalerate dehydrogenase E2 component (dihydrolipoyl transacylase): VN24_25145.
- Fumarate <=> L-Aspartate. L-Aspartate <=> Fumarate + Ammonia (R00490, EC 4.3.1.1). Catalysed by aspartate ammonia-lyase: aspA (VN24_07045).
- L-Glutamate <=> L-Glutamine. L-Glutamine + H2O <=> L-Glutamate + Ammonia (R00256, EC 3.5.1.2, 6.3.5.5). Catalysed by glutaminase: VN24_23815; carbamoyl-phosphate synthase large subunit: VN24_19725; carbamoyl-phosphate synthase small subunit: VN24_19720; phosphoribosylformylglycinamidine synthase subunit PurQ / glutaminase: VN24_06855.
- 2-Oxoglutaramate <=> 2-Oxoglutarate. 2-Oxoglutaramate + H2O <=> 2-Oxoglutarate + Ammonia (R00269, EC 3.5.1.3). Catalysed by omega-amidase: VN24_24450.
- L-Glutamate <=> D-Glutamate (R00260, EC 5.1.1.3). Catalysed by glutamate racemase: VN24_00660.
- 2-Oxoglutarate <=> L-Glutamate. 2 L-Glutamate + NADP+ <=> L-Glutamine + 2-Oxoglutarate + NADPH + H+ (R00114, EC 1.4.1.13). Catalysed by glutamate synthase (NADPH) large chain: VN24_04350; glutamate synthase (NADPH) small chain: VN24_23975.
- L-Glutamate <=> (S)-1-Pyrroline-5-carboxylate. (S)-1-Pyrroline-5-carboxylate + NAD+ + 2 H2O <=> L-Glutamate + NADH + H+ (R00707, EC 1.2.1.88). Catalysed by 1-pyrroline-5-carboxylate dehydrogenase: VN24_20545, VN24_22175, VN24_22430.
- 2-Oxoglutarate <=> L-Glutamate. L-Glutamate + NAD+ + H2O <=> 2-Oxoglutarate + Ammonia + NADH + H+ (R00243, EC 1.4.1.2). Catalysed by glutamate dehydrogenase: VN24_02285, VN24_24875.
- 2-Hydroxy-3-oxopropanoate <=> 2-Dehydro-3-deoxy-D-glucarate. 2-Hydroxy-3-oxopropanoate + Pyruvate <=> 2-Dehydro-3-deoxy-D-glucarate (R03277, EC 4.1.2.20). Catalysed by 2-dehydro-3-deoxyglucarate aldolase: VN24_11480.
- Glyoxylate <=> Glycolate. Glycolate + NADP+ <=> Glyoxylate + NADPH + H+ (R00465, EC 1.1.1.79). Catalysed by glyoxylate/hydroxypyruvate/2-ketogluconate reductase: VN24_18225.
- (4R)-4-Hydroxy-2-oxoglutarate <=> L-erythro-4-Hydroxyglutamate. L-erythro-4-Hydroxyglutamate + 2-Oxoglutarate <=> (4R)-4-Hydroxy-2-oxoglutarate + L-Glutamate (R05052, EC 2.6.1.1). Catalysed by aspartate aminotransferase: VN24_20665.
- L-erythro-4-Hydroxyglutamate <=> L-1-Pyrroline-3-hydroxy-5-carboxylate. L-1-Pyrroline-3-hydroxy-5-carboxylate + NAD+ + 2 H2O <=> L-erythro-4-Hydroxyglutamate + NADH + H+ (R04444, EC 1.2.1.88). Catalysed by 1-pyrroline-5-carboxylate dehydrogenase: VN24_20545, VN24_22175, VN24_22430.
